Cardiolipin Biosynthesis CL(18:1(9Z)/20:5(5Z,8Z,11Z,14Z,17Z)/22:5(7Z,10Z,13Z,16Z,19Z)/16:0) (SMP0293323, PW298948)

Organism: Mus musculus
Category: Metabolite Pathway / Metabolic
Propagated by homology from PW217577

Summary:
Cardiolipin (CL) is an important component of the inner mitochondrial membrane where it constitutes about 20% of the total lipid composition. It is essential for the optimal function of numerous enzymes that are involved in mitochondrial energy metabolism (Wikipedia). Cardiolipin biosynthesis occurs mainly in the mitochondria, but there also exists an alternative synthesis route for CDP-diacylglycerol that takes place in the endoplasmic reticulum. This second route may supplement this pathway. All membrane-localized enzymes are coloured dark green in the image. First, dihydroxyacetone phosphate (or glycerone phosphate) from glycolysis is used by the cytosolic enzyme glycerol-3-phosphate dehydrogenase [NAD(+)] to synthesize sn-glycerol 3-phosphate. Second, the mitochondrial outer membrane enzyme glycerol-3-phosphate acyltransferase esterifies an acyl-group to the sn-1 position of sn-glycerol 3-phosphate to form 1-acyl-sn-glycerol 3-phosphate (lysophosphatidic acid or LPA). Third, the enzyme 1-acyl-sn-glycerol-3-phosphate acyltransferase converts LPA into phosphatidic acid (PA or 1,2-diacyl-sn-glycerol 3-phosphate) by esterifying an acyl-group to the sn-2 position of the glycerol backbone. PA is then transferred to the inner mitochondrial membrane to continue cardiolipin synthesis. Fourth, magnesium-dependent phosphatidate cytidylyltransferase catalyzes the conversion of PA into CDP-diacylglycerol. Fifth, CDP-diacylglycerol--glycerol-3-phosphate 3-phosphatidyltransferase synthesizes phosphatidylglycerophosphate (PGP). Sixth, phosphatidylglycerophosphatase and protein-tyrosine phosphatase dephosphorylates PGP to form phosphatidylglycerol (PG). Last, cardiolipin synthase catalyzes the synthesis of cardiolipin by transferring a phosphatidyl group from a second CDP-diacylglycerol to PG. It requires a divalent metal cation cofactor.

Reactions among these elements:
1. Dihydroxyacetone phosphate + NADH => Glycerol 3-phosphate + NAD; catalyst: Glycerol-3-phosphate dehydrogenase [NAD(+)], cytoplasmic (Gpd1)
2. CDP-DG(18:1(9Z)/20:5(5Z,8Z,11Z,14Z,17Z)) + Glycerol 3-phosphate => PGP(18:1(9Z)/20:5(5Z,8Z,11Z,14Z,17Z)) + Cytidine monophosphate; catalyst: CDP-diacylglycerol--glycerol-3-phosphate 3-phosphatidyltransferase, mitochondrial
3. Oleoyl-CoA + Glycerol 3-phosphate => Coenzyme A + LysoPA(18:1(9Z)/0:0); catalyst: Glycerol-3-phosphate acyltransferase (Gpam), glycerol-3-phosphate acyltransferase
4. LysoPA(18:1(9Z)/0:0) + Eicosapentaenoyl-CoA => Coenzyme A + PA(18:1(9Z)/20:5(5Z,8Z,11Z,14Z,17Z)); catalyst: 1-Acyl-sn-glycerol-3-phosphate acyltransferase epsilon

Proteins:
Glycerol-3-phosphate dehydrogenase [NAD(+)], cytoplasmic (Gpd1, P13707); Glycerol-3-phosphate dehydrogenase [NAD(+)], cytoplasmic (Gpd1, Q5DTS5); 1-Acyl-sn-glycerol-3-phosphate acyltransferase epsilon (Agpat5, Q9D1E8); 1-acyl-sn-glycerol-3-phosphate acyltransferase epsilon (Agpat5, Q8CGN6); Phosphatidate cytidylyltransferase 2 (Cds2, Q99L43); Phosphatidate cytidylyltransferase 2 (Cds2, Q6NSU1); CDP-diacylglycerol--glycerol-3-phosphate 3-phosphatidyltransferase, mitochondrial (Pgs1, Q8BHF7); CDP-diacylglycerol--glycerol-3-phosphate 3-phosphatidyltransferase, mitochondrial (Pgs1, Q8R4R7); Phosphatidylglycerophosphatase and protein-tyrosine phosphatase 1 (Ptpmt1, Q66GT5); Phosphatidylglycerophosphatase and protein-tyrosine phosphatase 1 (Ptpmt1, Q9D622); Glycerol-3-phosphate acyltransferase; Cardiolipin synthase

Genes in the diagram:
Gpam, Crls1

Metabolites:
CDP-DG(18:1(9Z)/20:5(5Z,8Z,11Z,14Z,17Z)); CDP-DG(22:5(7Z,10Z,13Z,16Z,19Z)/16:0); Coenzyme A; Cytidine monophosphate; Cytidine triphosphate; Dihydroxyacetone phosphate; Eicosapentaenoyl-CoA; Glycerol 3-phosphate; Hydrogen Ion; LysoPA(18:1(9Z)/0:0); NAD; NADH; Oleoyl-CoA; PA(18:1(9Z)/20:5(5Z,8Z,11Z,14Z,17Z)); PG(16:0/16:0); PGP(18:1(9Z)/20:5(5Z,8Z,11Z,14Z,17Z)); Phosphate; Pyrophosphate; Water

References:
PMID 3027100, PMID 3755721, PMID 3015943, PMID 1721057, PMID 16682971, PMID 16141072